Pyrimidine metabolism in Streptococcus pyogenes NZ131
Subsystem of 471876.6 (emmamglass/PATHGENN), a genome-scale metabolic model of Streptococcus pyogenes NZ131. It holds 63 reactions and 49 genes.
The model file names no subsystems; reactions are grouped by the subsystem or pathway that their identifiers have in BiGG, VMH, KEGG or MetaCyc, so a group may be only a fragment of its pathway.
Gene identifiers with a prefix, such as spg:SpyM3_0584, appear to be sequence matches in KEGG and can belong to other species.

1. ATP:UDP phosphotransferase (rxn33550_c), EC 2.7.4.6
   ATP + UDP <-> ADP + UTP  (cytosol)
   Genes: spg:SpyM3_0584 or spm:spyM18_0924 or spj:MGAS2096_Spy0848

2. CTP synthase (rxn33242_c), EC 6.3.4.2
   H2O + ATP + L-Glutamine + UTP -> ADP + Phosphate + L-Glutamate + CTP + 2 H+  (cytosol)
   Genes: soz:Spy49_1561c

3. ATP:CDP phosphotransferase (rxn32981_c), EC 2.7.4.6
   ATP + CDP <-> ADP + CTP  (cytosol)
   Genes: spg:SpyM3_0584 or spm:spyM18_0924 or spj:MGAS2096_Spy0848

4. 2'-Deoxyuridine 5'-Triphosphate:Oxydized-Thioredoxin 2'-Oxidoreductase (rxn05235_c), EC 1.17.4.2
   CTP + trdrd <-> H2O + dCTP + trdox  (cytosol)
   Genes: cace:CACET_c36640

5. Dcdp Phosphotransferase (rxn32308_c), EC 2.7.4.6
   ATP + dCDP <-> dCTP + ADP  (cytosol)
   Genes: spg:SpyM3_0584 or spm:spyM18_0924 or spj:MGAS2096_Spy0848

6. dCTP:cytidine 5'-phosphotransferase (rxn01705_c), EC 2.7.1.48
   dCTP + Cytidine <-> CMP + H+ + dCDP  (cytosol)
   Genes: spy:SPy_1368 or sds:SDEG_1288

7. 2'-Deoxycytidine diphosphate:oxidized-thioredoxin 2'-oxidoreductase (rxn30430_c), EC 1.17.4.1
   CDP + trdrd <-> dCDP + H2O + trdox  (cytosol)
   Genes: abi:Aboo_1160 or soz:Spy49_1099 or soz:Spy49_0339 or soz:Spy49_0341 or soz:Spy49_1097 or jpo:G7058_09485

8. dCTP:uridine 5'-phosphotransferase (rxn01674_c), EC 2.7.1.48
   Uridine + dCTP <-> H+ + UMP + dCDP  (cytosol)
   Genes: spy:SPy_1368 or sds:SDEG_1288

9. Rxnqt-4150 (rxn31059_c), EC 3.1.3.5
   UMP + H2O -> Uridine + Phosphate  (cytosol)
   Genes: bcir:C2I06_22655 or paee:R70331_06225 or soz:Spy49_0686c

10. Cytidine Deaminase (rxn33463_c), EC 3.5.4.5
   H2O + H+ + Cytidine <-> NH3 + Uridine  (cytosol)
   Genes: sagp:V193_04415 or spm:spyM18_1181

11. Uridine:Phosphate Alpha-D-Ribosyltransferase (rxn01366_c), EC 2.4.2.2, 2.4.2.3
   Phosphate + Uridine <-> Uracil + Ribose 1-phosphate  (cytosol)
   Genes: spy:SPy_1869 or psyt:DSAG12_03462

12. deoxyuridine:orthophosphate 2-deoxy-D-ribosyltransferase (rxn01799_c), EC 2.4.2.1, 2.4.2.23, 2.4.2.3
   Phosphate + Deoxyuridine <-> Uracil + deoxyribose-1-phosphate  (cytosol)
   Genes: spy:SPy_1869 or soz:Spy49_0707 or soz:Spy49_0708 or psyt:DSAG12_03462

13. UMP diphosphorylase (rxn29942_c), EC 2.4.2.9
   Uracil + PRPP -> PPi + H+ + UMP  (cytosol)
   Genes: soz:Spy49_0650 or soz:Spy49_0322

14. Ump Kinase (rxn32095_c), EC 2.7.4.14, 2.7.4.22, 2.7.4.4
   ATP + H+ + UMP <-> ADP + UDP  (cytosol)
   Genes: spy:SPy_0462 or spg:SpyM3_0537

15. ITP:uridine 5'-phosphotransferase (rxn00715_c), EC 2.7.1.48
   ITP + Uridine <-> H+ + IDP + UMP  (cytosol)
   Genes: spy:SPy_1368 or sds:SDEG_1288

16. ITP:cytidine 5'-phosphotransferase (rxn00707_c), EC 2.7.1.48
   ITP + Cytidine <-> CMP + H+ + IDP  (cytosol)
   Genes: spy:SPy_1368 or sds:SDEG_1288

17. dUTP:uridine 5'-phosphotransferase (rxn01679_c), EC 2.7.1.48
   Uridine + dUTP <-> H+ + UMP + dUDP  (cytosol)
   Genes: spy:SPy_1368 or sds:SDEG_1288

18. dGTP:uridine 5'-phosphotransferase (rxn01370_c), EC 2.7.1.48
   dGTP + Uridine <-> H+ + UMP + dGDP  (cytosol)
   Genes: spy:SPy_1368 or sds:SDEG_1288

19. GTP:uridine 5'-phosphotransferase (rxn38833_c), EC 2.7.1.48
   GTP + Uridine <-> GDP + H+ + UMP  (cytosol)
   Genes: spy:SPy_1368 or sds:SDEG_1288

20. UTP:uridine 5'-phosphotransferase (rxn00712_c), EC 2.7.1.48
   UTP + Uridine <-> UDP + H+ + UMP  (cytosol)
   Genes: spy:SPy_1368 or sds:SDEG_1288

21. dTTP:uridine 5'-phosphotransferase (rxn01516_c), EC 2.7.1.48
   Uridine + TTP <-> H+ + UMP + dTDP  (cytosol)
   Genes: spy:SPy_1368 or sds:SDEG_1288

22. ATP:uridine 5'-phosphotransferase (rxn38831_c), EC 2.7.1.48
   ATP + Uridine <-> ADP + H+ + UMP  (cytosol)
   Genes: spy:SPy_1368 or sds:SDEG_1288

23. dATP:uridine 5'-phosphotransferase (rxn01129_c), EC 2.7.1.48
   dATP + Uridine <-> H+ + UMP + dADP  (cytosol)
   Genes: spy:SPy_1368 or sds:SDEG_1288

24. dATP:cytidine 5'-phosphotransferase (rxn01128_c), EC 2.7.1.48
   dATP + Cytidine <-> CMP + H+ + dADP  (cytosol)
   Genes: spy:SPy_1368 or sds:SDEG_1288

25. Dtdp Phosphotransferase (rxn32898_c), EC 2.7.4.6
   dTDP + ATP <-> TTP + ADP  (cytosol)
   Genes: spg:SpyM3_0584 or spm:spyM18_0924 or spj:MGAS2096_Spy0848

26. dTTP:cytidine 5'-phosphotransferase (rxn01515_c), EC 2.7.1.48
   TTP + Cytidine <-> CMP + H+ + dTDP  (cytosol)
   Genes: spy:SPy_1368 or sds:SDEG_1288

27. Thymidylate Kinase (rxn33672_c), EC 2.7.4.12, 2.7.4.13, 2.7.4.9
   ATP + H+ + dTMP <-> ADP + dTDP  (cytosol)
   Genes: soz:Spy49_0326

28. dGTP:cytidine 5'-phosphotransferase (rxn01510_c), EC 2.7.1.48
   dGTP + Cytidine <-> CMP + H+ + dGDP  (cytosol)
   Genes: spy:SPy_1368 or sds:SDEG_1288

29. 2'-Deoxyuridine 5'-diphosphate:oxidized-thioredoxin (rxn30431_c), EC 1.17.4.1
   UDP + trdrd <-> dUDP + trdox + H2O  (cytosol)
   Genes: abi:Aboo_1160 or soz:Spy49_1099 or soz:Spy49_0339 or soz:Spy49_0341 or soz:Spy49_1097 or jpo:G7058_09485

30. Dudp Phosphotransferase (rxn33340_c), EC 2.7.4.6
   ATP + dUDP <-> dUTP + ADP  (cytosol)
   Genes: spg:SpyM3_0584 or spm:spyM18_0924 or spj:MGAS2096_Spy0848

31. Dutp Pyrophosphatase (rxn32257_c), EC 3.6.1.19, 3.6.1.23
   H2O + dUTP -> PPi + 2 H+ + dUMP  (cytosol)
   Genes: ntr:B0W44_04475 or soz:Spy49_0199 or soz:Spy49_0298

32. 5'-Nucleotidase (Dump) (rxn29956_c), EC 3.1.3.5
   dUMP + H2O -> Deoxyuridine + Phosphate  (cytosol)
   Genes: bcir:C2I06_22655 or paee:R70331_06225 or soz:Spy49_0686c

33. Deoxycytidine aminohydrolase (rxn01800_c), EC 3.5.4.14, 3.5.4.5
   H2O + H+ + Deoxycytidine <-> NH3 + Deoxyuridine  (cytosol)
   Genes: sagp:V193_04415 or spm:spyM18_1181

34. ATP:deoxyuridine 5'-phosphotransferase (rxn01518_c), EC 2.7.1.21
   ATP + Deoxyuridine <-> ADP + H+ + dUMP  (cytosol)
   Genes: spy:SPy_1140

35. ATP:dUMP phosphotransferase (rxn30447_c), EC 2.7.4.4, 2.7.4.9
   ATP + H+ + dUMP <-> ADP + dUDP  (cytosol)
   Genes: soz:Spy49_0326

36. dUTP:cytidine 5'-phosphotransferase (rxn01706_c), EC 2.7.1.48
   dUTP + Cytidine <-> CMP + H+ + dUDP  (cytosol)
   Genes: spy:SPy_1368 or sds:SDEG_1288

37. 5,10-Methylenetetrahydrofolate:dUMP C-methyltransferase (rxn32556_c), EC 2.1.1.45
   5-10-Methylenetetrahydrofolate + dUMP -> dTMP + Dihydrofolate  (cytosol)
   Genes: spm:spyM18_0943

38. 5'-nucleotidase (dTMP) (rxn29955_c), EC 3.1.3.35, 3.1.3.5
   dTMP + H2O -> Thymidine + Phosphate  (cytosol)
   Genes: bcir:C2I06_22655 or paee:R70331_06225 or soz:Spy49_0686c

39. ATP:thymidine 5'-phosphotransferase (rxn01143_c), EC 2.7.1.21
   Thymidine + ATP <-> dTMP + ADP + H+  (cytosol)
   Genes: spy:SPy_1140

40. Dcmp Aminohydrolase (rxn31917_c), EC 3.5.4.12
   H2O + H+ + dCMP <-> NH3 + dUMP  (cytosol)
   Genes: spy:SPy_1823

41. 2'-Deoxyuridine 5'-Triphosphate:Oxydized-Thioredoxin 2'-Oxidoreductase (rxn05236_c), EC 1.17.4.2
   UTP + trdrd <-> H2O + dUTP + trdox  (cytosol)
   Genes: cace:CACET_c36640

42. Thioredoxin Reductase (Nadph) (rxn32758_c), EC 1.6.4.5, 1.8.1.9
   NADPH + H+ + trdox <-> NADP + trdrd  (cytosol)
   Genes: bprc:D521_1445 or taci:TDSAC_0959 or mhad:B586_16720 or sphz:E3D81_00260 or spg:SpyM3_1395

43. Cytidylate Kinase (rxn28376_c), EC 2.7.4.14, 2.7.4.25
   ATP + H+ + dCMP <-> ADP + dCDP  (cytosol)
   Genes: spg:SpyM3_0537

44. Utp:Ammonia Ligase (Adp-Forming) (rxn32058_c), EC 6.3.4.2
   ATP + NH3 + UTP -> ADP + Phosphate + CTP + 2 H+  (cytosol)
   Genes: soz:Spy49_1561c

45. UTP:cytidine 5'-phosphotransferase (rxn00368_c), EC 2.7.1.48
   UTP + Cytidine <-> UDP + CMP + H+  (cytosol)
   Genes: spy:SPy_1368 or sds:SDEG_1288

46. Atp:2'-Deoxy-5-Hydroxymethylcytidine-5'-Diphosphate Phosphotransferase (rxn00107_c), EC 2.7.4.6
   2'-Deoxy-5-hydroxymethylcytidine-5'-diphosphate + ATP <-> 2'-Deoxy-5-hydroxymethylcytidine-5'-triphosphate + ADP  (cytosol)
   Genes: spg:SpyM3_0584 or spm:spyM18_0924 or spj:MGAS2096_Spy0848

47. 5'-Nucleotidase (Dcmp) (rxn29952_c), EC 3.1.3.-, 3.1.3.5
   dCMP + H2O -> Deoxycytidine + Phosphate  (cytosol)
   Genes: bcir:C2I06_22655 or paee:R70331_06225 or soz:Spy49_0686c

48. 2',3'-Cyclic UMP 3'-nucleotidohydrolase (rxn19341_c), EC 3.1.4.16
   2',3'-Cyclic UMP + H2O <-> 3'-UMP + H+  (cytosol)
   Genes: bcir:C2I06_22655

49. 3'-nucleotidase (3'-UMP) (rxn17767_c), EC 3.1.3.6
   H2O + 3'-UMP -> Phosphate + Uridine  (cytosol)
   Genes: bcir:C2I06_22655

50. Cytidine-5'-Monophosphate Phosphohydrolase (rxn32982_c), EC 3.1.3.5, 3.1.3.91
   CMP + H2O -> Cytidine + Phosphate  (cytosol)
   Genes: bcir:C2I06_22655 or paee:R70331_06225 or soz:Spy49_0686c

51. ATP:cytidine 5'-phosphotransferase (rxn00365_c), EC 2.7.1.-, 2.7.1.213, 2.7.1.48
   ATP + Cytidine <-> ADP + CMP + H+  (cytosol)
   Genes: spy:SPy_1368 or sds:SDEG_1288

52. GTP:cytidine 5'-phosphotransferase (rxn00369_c), EC 2.7.1.-, 2.7.1.48
   GTP + Cytidine <-> GDP + CMP + H+  (cytosol)
   Genes: spy:SPy_1368 or sds:SDEG_1288

53. 2',3'-Cyclic CMP 3'-nucleotidohydrolase (rxn19340_c), EC 3.1.4.16
   2',3'-Cyclic CMP + H2O <-> 3'-CMP + H+  (cytosol)
   Genes: bcir:C2I06_22655

54. 3'-nucleotidase (3'-cMP) (rxn17766_c), EC 3.1.3.6
   H2O + 3'-CMP -> Phosphate + Cytidine  (cytosol)
   Genes: bcir:C2I06_22655

55. OPRT (rxn38243_c), EC 2.4.2.10
   Orotidylic acid + PPi + H+ <-> PRPP + Orotate  (cytosol)
   Genes: spj:MGAS2096_Spy0776

56. (S)-Dihydroorotate:Nad+ Oxidoreductase (rxn01361_c), EC 1.3.1.14, 1.3.3.2
   NAD + S-Dihydroorotate <-> NADH + H+ + Orotate  (cytosol)
   Genes: cki:Calkr_1374

57. ODCase (rxn38244_c), EC 4.1.1.23
   H+ + Orotidylic acid -> CO2 + UMP  (cytosol)
   Genes: soz:Spy49_0712

58. 3-Hydroxypropionate:Nadp+ Oxidoreductase (rxn16149_c), EC 1.1.1.-, 1.1.1.298
   Hydracrylic acid + NADP <-> 3-Oxopropanoate + NADPH + H+  (cytosol)
   Genes: soz:Spy49_0881

59. CARBPSYN-RXN (rxn38060_c), EC 6.3.5.5
   H2O + 2 ATP + L-Glutamine + H2CO3 -> 2 ADP + Phosphate + L-Glutamate + 2 H+ + Carbamoylphosphate  (cytosol)
   Genes: spy:SPy_0833 or haxi:HAALTHF_04080n or ctc:CTC_01706 or soz:Spy49_0654

60. ASPCARBTRANS-RXN (rxn35448_c), EC 2.1.3.2
   L-Aspartate + Carbamoylphosphate -> Phosphate + H+ + N-Carbamoyl-L-aspartate  (cytosol)
   Genes: spy:SPy_0832

61. Dihydroorotase (rxn35449_c), EC 3.5.2.3
   N-Carbamoyl-L-aspartate + H+ <-> H2O + S-Dihydroorotate  (cytosol)
   Genes: spz:M5005_Spy0709

62. Dihydroorotate Dehydrogenase (Ambiguous) (rxn38082_c), EC 1.3.3.1, 1.3.98.1
   O2 + S-Dihydroorotate -> H2O2 + Orotate  (cytosol)
   Genes: soz:Spy49_1144

63. Cytidylate Kinase (rxn27766_c), EC 2.7.4.14, 2.7.4.25
   ATP + CMP + H+ <-> ADP + CDP  (cytosol)
   Genes: spg:SpyM3_0537